One subsystem of AA5 (Toepfer-Lab/C7-maize-syncom), a genome-scale metabolic model of an organism or community that the file does not name: 11 reactions and 7 genes.
The model file names no subsystems; reactions are grouped by the subsystem or pathway that their identifiers have in BiGG, VMH, KEGG or MetaCyc, so a group may be only a fragment of its pathway.

1. DGTP:pyruvate 2-O-phosphotransferase, cytosol, EC 2.7.1.40
   DGDP + H+ + Phosphoenolpyruvate => DGTP + Pyruvate  (cytosol)
   Genes: WP_079243291.1

2. Allantoin transport in via proton symport
   Allantoin [extracellular space] + H+ [extracellular space] => Allantoin [cytosol] + H+ [cytosol]

3. AP3S
   ADP + ATP + 4 H+ => P1,P3-Bis(5-adenosyl) triphosphate + Diphosphate  (cytosol)
   Genes: WP_079241110.1

4. TPHAP
   H2O + P1,P3-Bis(5-adenosyl) triphosphate => ADP + AMP + 5 H+  (cytosol)

5. ATAH_1
   Allantoate + H2O <=> (-)-Ureidoglycolate + Urea  (cytosol)
   Genes: WP_079243762.1

6. Deoxyadenosine kinase, EC 2.7.1.145, 2.7.1.74, 2.7.1.76
   ATP + Deoxyadenosine => ADP + DAMP + H+  (cytosol)
   Genes: WP_002977952.1

7. GDPDPKE
   ATP + GTP + 6 H+ => AMP + PppGpp  (cytosol)
   Genes: WP_034696272.1

8. GDTPR
   H2O + PppGpp => 8 H+ + Phosphate + Guanosine 3',5'-bis(diphosphate)  (cytosol)
   Genes: WP_079242867.1

9. PPGPPDPE
   H2O + PppGpp => GTP + 7 H+ + Diphosphate  (cytosol)
   Genes: WP_034696272.1

10. Nucleoside diphosphate kinase  ATPIDP, EC 2.7.4.6
   ATP + IDP <=> ADP + ITP  (cytosol)
   Genes: WP_034687444.1

11. DATP:pyruvate O2-phosphotransferase Purine metabolism EC:2.7.1.40
   DADP + H+ + Phosphoenolpyruvate => DATP + Pyruvate  (cytosol)
   Genes: WP_079243291.1

Genes: WP_079243291.1, WP_079241110.1, WP_079243762.1, WP_002977952.1, WP_034696272.1, WP_079242867.1, WP_034687444.1

Subsystem: Purine metabolism